One subsystem of lacAnaerobicNH4 (SBRG/MetPath), a genome-scale metabolic model of Escherichia coli str. K-12 substr. MG1655: 9 reactions and 12 genes.

reaction | equation | compartment | EC | gene rule | PMID
Alanine racemase | L-Alanine ⇌ D-Alanine | cytosol | 5.1.1.1 | dadX or alr | -
D-Amino acid dehydrogenase | D-Alanine + FAD + H2O → FADH2 + Ammonium + Pyruvate | cytosol | 1.4.99.1 | dadA | -
L-alanine transaminase | 2-Oxoglutarate + L-Alanine ⇌ L-Glutamate + Pyruvate | cytosol | 2.6.1.2 | alaA or alaC | -
Aspartate transaminase | 2-Oxoglutarate + L-Aspartate ⇌ L-Glutamate + Oxaloacetate | cytosol | 2.6.1.1 | aspC | -
L-asparaginase | L-Asparagine + H2O → L-Aspartate + Ammonium | periplasm | 3.5.1.1, 3.5.1.38, 3.5.5.4 | ansB | -
L-asparaginase | L-Asparagine + H2O → L-Aspartate + Ammonium | cytosol | 3.5.1.1, 3.5.1.38, 3.5.5.4 | ansA or iaaA | -
Asparagine synthase (glutamine-hydrolysing) | L-Aspartate + ATP + L-Glutamine + H2O → AMP + L-Asparagine + L-Glutamate + H+ + Diphosphate | cytosol | 6.3.5.4 | asnB | -
Asparagine synthetase | L-Aspartate + ATP + Ammonium → AMP + L-Asparagine + H+ + Diphosphate | cytosol | 6.3.1.1, 6.3.5.4 | asnA | -
L-aspartase | L-Aspartate → Fumarate + Ammonium | cytosol | 4.3.1.1 | aspA | -

Subsystem: Alanine and Aspartate Metabolism